Model Exported from COBRA Toolbox (emilpaulitz/PCM): MetaCyc:glycolysis I (from glucose 6-phosphate)
Organism: an organism or community that the file does not name
11 reactions and 91 genes.

- 2-Phosphoglycerate <=> H2O, water + Phosphoenolpyruvate in the chloroplast. 2-phospho-D-glycerate hydro-lyase (phosphoenolpyruvate-forming) (EC 4.2.1.11), encoded by CFC21_065649 or CFC21_071471 or CFC21_077499 or lcl_CM022223.1_prot_KAF7058635.1_2366 or lcl_CM022224.1_prot_KAF7065362.1_2561 or lcl_CM022225.1_prot_KAF7072356.1_2712.
- H2O, water + Fructose 1,6-bisphosphate => Orthophosphate + 2 H+, proton + D-Fructose 6-phosphate in the chloroplast. D-Fructose-1,6-bisphosphate 1-phosphohydrolase (EC 3.1.3.11), encoded by CFC21_051740 or CFC21_058093 or CFC21_062163 or lcl_CM022221.1_prot_KAF7049578.1_2754.
- Adenosine 5-triphosphate + H+, proton + D-Fructose 6-phosphate => Adenosine 5-diphosphate + Fructose 1,6-bisphosphate in the chloroplast. ATP:D-fructose-6-phosphate 1-phosphotransferase (EC 2.7.1.11), encoded by CFC21_064688 or CFC21_076456 or CFC21_076458 or CFC21_077806 or CFC21_087828 or CFC21_107203 or CFC21_107208.
- Adenosine 5-triphosphate + 3-Phosphoglycerate <=> Adenosine 5-diphosphate + 3-Phospho-D-glyceroyl phosphate in the chloroplast. ATP:3-phospho-D-glycerate 1-phosphotransferase (EC 2.7.2.3), encoded by CFC21_003209 or CFC21_012888 or lcl_CM022211.1_prot_KAF6985326.1_3911 or lcl_CM022211.1_prot_KAF6985327.1_3912 or lcl_CM022212.1_prot_KAF6990830.1_4041 or lcl_CM022213.1_prot_KAF6996562.1_4053 or lcl_CM022213.1_prot_KAF6996563.1_4054 or lcl_CM022226.1_prot_KAF7078569.1_1923 or lcl_CM022227.1_prot_KAF7084073.1_2379 or lcl_CM022228.1_prot_KAF7089198.1_1798 or lcl_CM022228.1_prot_KAF7089199.1_1797.
- Adenosine 5-diphosphate + Phosphoenolpyruvate + H+, proton => Adenosine 5-triphosphate + Pyruvate in the chloroplast. Pyr kinase (EC 2.7.1.40), encoded by (At1g32440 and (lcl_CM022214.1_prot_KAF7001001.1_2936 or lcl_CM022215.1_prot_KAF7008410.1_3183 or lcl_CM022216.1_prot_KAF7015677.1_2983)) or ((lcl_CM022214.1_prot_KAF7001001.1_2936 or lcl_CM022215.1_prot_KAF7008410.1_3183 or lcl_CM022216.1_prot_KAF7015677.1_2983) and (lcl_CM022217.1_prot_KAF7023061.1_3115 or lcl_CM022217.1_prot_KAF7023062.1_3116 or lcl_CM022218.1_prot_KAF7030010.1_3530 or lcl_CM022218.1_prot_KAF7030011.1_3529 or lcl_CM022218.1_prot_KAF7030012.1_3531 or lcl_CM022218.1_prot_KAF7030014.1_3534 or lcl_CM022218.1_prot_KAF7030015.1_3533 or lcl_CM022218.1_prot_KAF7030016.1_3535 or lcl_CM022219.1_prot_KAF7037085.1_3099 or lcl_CM022219.1_prot_KAF7037086.1_3100)).
- H2O, water + Adenosine 5-triphosphate + Pyruvate => Orthophosphate + Adenosine 5-monophosphate + Phosphoenolpyruvate + 2 H+, proton in the chloroplast. ATP:pyruvate,water phosphotransferase (EC 2.7.9.2), encoded by GRMZM2G412611_T01.CDS. Evidence and GPR from Uniprot or BRENDA
- Nicotinamide adenine dinucleotide + Orthophosphate + Glyceraldehyde 3-phosphate <=> Nicotinamide adenine dinucleotide - reduced + H+, proton + 3-Phospho-D-glyceroyl phosphate in the chloroplast. D-glyceraldehyde-3-phosphate:NAD+ oxidoreductase (phosphorylating) (EC 1.2.1.12, 1.2.1.59), encoded by CFC21_092196 or CFC21_111145 or lcl_CM022226.1_prot_KAF7078558.1_1911 or lcl_CM022227.1_prot_KAF7084048.1_2355 or lcl_CM022228.1_prot_KAF7089175.1_1774 or lcl_CM022229.1_prot_KAF7098146.1_5884 or lcl_CM022229.1_prot_KAF7098147.1_5883 or lcl_CM022229.1_prot_KAF7098148.1_5885 or lcl_CM022230.1_prot_KAF7104045.1_4944 or lcl_CM022231.1_prot_KAF7111095.1_5768 or lcl_CM022231.1_prot_KAF7111096.1_5769 or lcl_CM022231.1_prot_KAF7111097.1_5770.
- Fructose 1,6-bisphosphate <=> 4 H+, proton + Dihydroxyacetone phosphate + Glyceraldehyde 3-phosphate in the chloroplast. D-fructose-1,6-bisphosphate D-glyceraldehyde-3-phosphate-lyase (glycerone-phosphate-forming) (EC 4.1.2.13), encoded by CFC21_033444 or CFC21_039091 or CFC21_045402 or CFC21_052850 or CFC21_061039 or CFC21_064851 or CFC21_070657 or CFC21_076677 or lcl_CM022217.1_prot_KAF7020328.1_266 or lcl_CM022218.1_prot_KAF7027021.1_426 or lcl_CM022219.1_prot_KAF7034379.1_301 or lcl_CM022220.1_prot_KAF7043510.1_2654 or lcl_CM022222.1_prot_KAF7053040.1_1299 or lcl_CM022223.1_prot_KAF7057634.1_1340 or lcl_CM022224.1_prot_KAF7064309.1_1473 or lcl_CM022225.1_prot_KAF7071313.1_1642.
- Glyceraldehyde 3-phosphate <=> Dihydroxyacetone phosphate in the chloroplast. D-glyceraldehyde-3-phosphate aldose-ketose-isomerase (EC 5.3.1.1), encoded by CFC21_067001 or CFC21_072824 or CFC21_078832 or lcl_CM022223.1_prot_KAF7060194.1_3962 or lcl_CM022224.1_prot_KAF7066900.1_4145 or lcl_CM022224.1_prot_KAF7066901.1_4146 or lcl_CM022225.1_prot_KAF7073911.1_4326.
- alpha-D-Glucose 6-phosphate <=> D-Fructose 6-phosphate in the chloroplast. alpha-D-Glucose 6-phosphate ketol-isomerase (EC 5.3.1.9), encoded by CFC21_017968 or CFC21_072000 or CFC21_077992 or CFC21_077995 or lcl_CM022214.1_prot_KAF7002480.1_4474 or lcl_CM022223.1_prot_KAF7059277.1_3024 or lcl_CM022224.1_prot_KAF7065934.1_3154 or lcl_CM022225.1_prot_KAF7072921.1_3292 or lcl_CM022225.1_prot_KAF7072926.1_3297.
- 2-Phosphoglycerate <=> 3-Phosphoglycerate in the chloroplast. D-phosphoglycerate 2,3-phosphomutase (EC 5.4.2.11, 5.4.2.12), encoded by lcl_CM022226.1_prot_KAF7080334.1_3764 or lcl_CM022226.1_prot_KAF7080339.1_3769 or lcl_CM022227.1_prot_KAF7085798.1_4188 or lcl_CM022228.1_prot_KAF7090964.1_3614.

Genes: CFC21_065649, CFC21_071471, CFC21_077499, lcl_CM022223.1_prot_KAF7058635.1_2366, lcl_CM022224.1_prot_KAF7065362.1_2561, lcl_CM022225.1_prot_KAF7072356.1_2712, CFC21_064688, CFC21_076456, CFC21_076458, CFC21_077806, CFC21_087828, CFC21_107203, CFC21_107208, CFC21_051740, CFC21_058093, CFC21_062163, lcl_CM022221.1_prot_KAF7049578.1_2754, CFC21_067001, CFC21_072824, CFC21_078832, lcl_CM022223.1_prot_KAF7060194.1_3962, lcl_CM022224.1_prot_KAF7066900.1_4145, lcl_CM022224.1_prot_KAF7066901.1_4146, lcl_CM022225.1_prot_KAF7073911.1_4326, CFC21_092196, CFC21_111145, lcl_CM022226.1_prot_KAF7078558.1_1911, lcl_CM022227.1_prot_KAF7084048.1_2355, lcl_CM022228.1_prot_KAF7089175.1_1774, lcl_CM022229.1_prot_KAF7098146.1_5884, lcl_CM022229.1_prot_KAF7098147.1_5883, lcl_CM022229.1_prot_KAF7098148.1_5885, lcl_CM022230.1_prot_KAF7104045.1_4944, lcl_CM022231.1_prot_KAF7111095.1_5768, lcl_CM022231.1_prot_KAF7111096.1_5769, lcl_CM022231.1_prot_KAF7111097.1_5770, CFC21_033444, CFC21_039091, CFC21_045402, CFC21_052850, CFC21_061039, CFC21_064851, CFC21_070657, CFC21_076677, lcl_CM022217.1_prot_KAF7020328.1_266, lcl_CM022218.1_prot_KAF7027021.1_426, lcl_CM022219.1_prot_KAF7034379.1_301, lcl_CM022220.1_prot_KAF7043510.1_2654, lcl_CM022222.1_prot_KAF7053040.1_1299, lcl_CM022223.1_prot_KAF7057634.1_1340, lcl_CM022224.1_prot_KAF7064309.1_1473, lcl_CM022225.1_prot_KAF7071313.1_1642, CFC21_003209, CFC21_012888, lcl_CM022211.1_prot_KAF6985326.1_3911, lcl_CM022211.1_prot_KAF6985327.1_3912, lcl_CM022212.1_prot_KAF6990830.1_4041, lcl_CM022213.1_prot_KAF6996562.1_4053, lcl_CM022213.1_prot_KAF6996563.1_4054, lcl_CM022226.1_prot_KAF7078569.1_1923, lcl_CM022227.1_prot_KAF7084073.1_2379, lcl_CM022228.1_prot_KAF7089198.1_1798, lcl_CM022228.1_prot_KAF7089199.1_1797, lcl_CM022226.1_prot_KAF7080334.1_3764, lcl_CM022226.1_prot_KAF7080339.1_3769, lcl_CM022227.1_prot_KAF7085798.1_4188, lcl_CM022228.1_prot_KAF7090964.1_3614, CFC21_017968, CFC21_072000, CFC21_077992, CFC21_077995, lcl_CM022214.1_prot_KAF7002480.1_4474, lcl_CM022223.1_prot_KAF7059277.1_3024, lcl_CM022224.1_prot_KAF7065934.1_3154, lcl_CM022225.1_prot_KAF7072921.1_3292, lcl_CM022225.1_prot_KAF7072926.1_3297, At1g32440, lcl_CM022214.1_prot_KAF7001001.1_2936, lcl_CM022215.1_prot_KAF7008410.1_3183, lcl_CM022216.1_prot_KAF7015677.1_2983, lcl_CM022217.1_prot_KAF7023061.1_3115, lcl_CM022217.1_prot_KAF7023062.1_3116, lcl_CM022218.1_prot_KAF7030010.1_3530, lcl_CM022218.1_prot_KAF7030011.1_3529, lcl_CM022218.1_prot_KAF7030012.1_3531, lcl_CM022218.1_prot_KAF7030014.1_3534, lcl_CM022218.1_prot_KAF7030015.1_3533, lcl_CM022218.1_prot_KAF7030016.1_3535, lcl_CM022219.1_prot_KAF7037085.1_3099, lcl_CM022219.1_prot_KAF7037086.1_3100, GRMZM2G412611_T01.CDS